One subsystem of MAGs_co_8030 (ParkinsonLab/ChickenGIT_modeling), a genome-scale metabolic model of an organism or community that the file does not name: 6 reactions and 1 gene.

1. fumarate reductase, EC 1.3.5.1
   Fumarate + Menaquinol 8 -> Succinate + Menaquinone 8  (cytosol)

2. fumarate reductase complex (i.e. FRD, involved in anaerobic respiration, repressed in aerobic respiration), EC 1.3.5.1
   Succinate + Ubiquinone-8 -> Fumarate + Ubiquinol-8  (cytosol)
   Genes: MAGs_co_8030_fna2_61499_63103

3. fumarate reductase, EC 1.3.5.1
   Fumarate + 2-Demethylmenaquinol 8 -> Succinate + 2-Demethylmenaquinone 8  (cytosol)

4. Succinic dehydrogenase, EC 1.3.5.1
   Succinate + Ubiquinone-6 -> Fumarate + Ubiquinol-6  (cytosol)
   Genes: MAGs_co_8030_fna2_61499_63103

5. succinate dehydrogenase (menaquinol 7:0 proton), EC 1.3.5.1
   Fumarate [cytosol] + mql7 [extracellular space] <-> Succinate [cytosol] + Menaquinone 7 [extracellular space]

6. succinate dehydrogenase (methylmenaquinol 7: 0proton), EC 1.3.5.1
   Fumarate [cytosol] + methymenaquinol 7 [extracellular space] -> Succinate [cytosol] + methylmenaquinone 7 [extracellular space]

Subsystem: (S)-lactate fermentation to propanoate, acetate and hydrogen